One subsystem of Generated from BioCyc Pathway/Genome Database (eriwitt/SBMLComp), a genome-scale metabolic model of an organism or community that the file does not name: 3 reactions and 3 genes.
The model file names no subsystems; reactions are grouped by the subsystem or pathway that their identifiers have in BiGG, VMH, KEGG or MetaCyc, so a group may be only a fragment of its pathway.

1. L-Histidine ammonia-lyase, EC 4.3.1.3
   L-histidine ⇌ ammonium + urocanate  (CCO-CYTOSOL)
   Genes: Sfum_2378

2. 4,5-Dihydro-4-oxo-5-imidazolepropanoate hydro-lyase, EC 4.2.1.49
   4-imidazolone-5-propanoate ⇌ urocanate + H2O  (CCO-CYTOSOL)
   Genes: Sfum_2376

3. 4-imidazolone-5-propanoate amidohydrolase, EC 3.5.2.7
   4-imidazolone-5-propanoate + H2O ⇌ N-formimino-L-glutamate  (CCO-CYTOSOL)
   Genes: Sfum_2377

Genes: Sfum_2378, Sfum_2377, Sfum_2376

Subsystem: L-histidine degradation I